A KEGG organism pathway
Organism: Methylocystis iwaonis (Prokaryotes > Bacteria > Alphaproteobacteria > Methylocystis)
Genes are placed on KEGG's reference pathway by orthology. The organism may not use every step.

Reactions
Sulfate => Adenylyl sulfate. ATP + Sulfate <=> Diphosphate + Adenylyl sulfate (R00529, EC 2.7.7.4). Catalysed by sulfate adenylyltransferase subunit 1: SS37A_06060; sulfate adenylyltransferase subunit 2: cysD_1 (SS37A_06050).
3'-Phosphoadenylyl sulfate => Sulfite. Thioredoxin + 3'-Phosphoadenylyl sulfate <=> Thioredoxin disulfide + Sulfite + Adenosine 3',5'-bisphosphate (R02021, EC 1.8.4.8). Catalysed by phosphoadenosine phosphosulfate reductase: SS37A_06040.
Sulfite => Hydrogen sulfide. Hydrogen sulfide + 3 NADP+ + 3 H2O <=> Sulfite + 3 NADPH + 3 H+ (R00858, EC 1.8.1.2). Catalysed by sulfite reductase (NADPH) hemoprotein beta-component: cysI (SS37A_06020).
Thiosulfate => Sulfate. Thiosulfate + 5 H2O + 8 Ferricytochrome c <=> 2 Sulfate + 8 Ferrocytochrome c + 10 H+ (R10151). Catalysed by sulfur-oxidizing protein SoxY: SS37A_00190.
Hydrogen sulfide => L-Cysteine. O-Acetyl-L-serine + Hydrogen sulfide <=> L-Cysteine + Acetate (R00897, EC 2.5.1.47). Catalysed by cysteine synthase: cysK (SS37A_18710), cysK2 (SS37A_20850), SS37A_31540.

Name of this pathway: Sulfur cycle - Methylocystis iwaonis
KEGG pathway miwa01320
Class: Pathway map

Sulfur is one of the six most common chemical elements CHNOPS that constitute living organisms. This map shows a biogeochemical cycle of sulfur compounds and how different microorganisms are responsible for chemical transformations under different environments including atmospheric, hydrospheric and lithospheric environments. Details of chemical reactions and responsible enzymes are shown in map00920 for Sulfur metabolism. Here chemical transformations are represented by KEGG modules, including sulfur reduction from elemental sulfur to hydrogen sulfide by sulfur-reducing bacteria and archaea, sulfide oxidation from hydrogen sulfide to elemental sulfur by sulfur-oxidizing phototrophs, sulfur oxidataion from thiosulfate to sulfate by sulfur-oxidizing chemotrophs, dissimilatory sulfate reduction by sulfate-reducing bacteria and archaea, and assimilatory sulfate reduction by both prokaryotes and eukaryotes excluding animals.

Modules complete in this genome
Cysteine biosynthesis, serine => cysteine (M00021)
